sorbitol biosynthesis II in an organism or community that the file does not name
Subsystem of GCA_040096145.1 (dienerlab/2026_strain_course), a genome-scale metabolic model of an organism or community that the file does not name. It holds 7 reactions and 1 gene.

1. D-Glucono-1,5-lactone lactonohydrolase (rxn01107_c0), EC 3.1.1.17
   H2O + Gluconolactone -> H+ + GLCN  (cytosol)

2. ATP:D-Gluconate 6-phosphotransferase (rxn01275_c0), EC 2.7.1.12
   ATP + GLCN -> H+ + ADP + 6-Phospho-D-gluconate  (cytosol)
   Genes: JBBMFH010000014_1_106

3. L-Arabinono-1,5-lactone lactonohydrolase (rxn01829_c0), EC 3.1.1.17
   H2O + L-Arabinono-1,5-lactone -> H+ + L-Arabinonate  (cytosol)

4. L-Gulono-1,4-lactone lactonohydrolase (rxn02100_c0), EC 3.1.1.17
   H2O + L-Gulonolactone <-> H+ + Gulonate  (cytosol)

5. epsilon-Caprolactone lactonohydrolase (rxn02663_c0), EC 3.1.1.17
   H2O + 2-Oxepanone -> H+ + 6-Hydroxyhexanoate  (cytosol)

6. L-Dehydroascorbate lactonohydrolase (rxn03275_c0), EC 3.1.1.17
   H2O + Dehydroascorbate -> 2,3-Dioxo-L-gulonate  (cytosol)

7. gluconolactonase (rxn12197_c0), EC 3.1.1.17
   H2O [cytosol] + Gluconolactone [cytosol] -> GLCN [cytosol] + H+ [extracellular space]